# RNA degradation - Burkholderia mallei NCTC 10229
KEGG pathway bml03018
Organism: Burkholderia mallei NCTC 10229 (Prokaryotes > Bacteria > Betaproteobacteria > Burkholderia)
Genes are placed on KEGG's reference pathway by orthology. The organism may not use every step.
Class: Genetic Information Processing > Folding, sorting and degradation

The correct processing, quality control and turnover of cellular RNA molecules are critical to many aspects in the expression of genetic information. In eukaryotes, two major pathways of mRNA decay exist and both pathways are initiated by poly(A) shortening of the mRNA. In the 5' to 3' pathway, this is followed by decapping which then permits the 5' to 3' exonucleolytic degradation of transcripts. In the 3' to 5' pathway, the exosome, a large multisubunit complex, plays a key role. The exosome exists in archaeal cells, too. In bacteria, endoribonuclease E, a key enzyme involved in RNA decay and processing, organizes a protein complex called degradosome. RNase E or R interacts with the phosphate-dependent exoribonuclease polynucleotide phosphorylase, DEAD-box helicases, and additional factors in the RNA-degrading complex.

[Genes]
- BMA10229_A1299: pyrophosphatase, MutT/NUDIX family [K08311; EC 3.6.1.-]
- rne (BMA10229_A2791): ribonuclease E [K08300; EC 3.1.26.12]
- eno (BMA10229_A3125): phosphopyruvate hydratase [K01689; EC 4.2.1.11]
- pnp (BMA10229_A0742): polyribonucleotide nucleotidyltransferase [K00962; EC 2.7.7.8]
- rhlE (BMA10229_A2379): ATP-dependent RNA helicase RhlE [K11927; EC 5.6.2.7]
- rhlE (BMA10229_A0828): ATP-dependent RNA helicase RhlE [K11927; EC 5.6.2.7]
- vacB (BMA10229_A0145): ribonuclease R [K12573; EC 3.1.13.1]
- recQ (BMA10229_A1918): ATP-dependent DNA helicase RecQ [K03654; EC 5.6.2.4]
- rho (BMA10229_A0042): transcription termination factor Rho [K03628]
- dnaK (BMA10229_A1099): chaperone protein DnaK [K04043]
- groEL (BMA10229_A2742): chaperonin, 60 kDa [K04077; EC 5.6.1.7]
- hfq (BMA10229_A0067): RNA chaperone Hfq [K03666]
- BMA10229_A0127: hfq protein [K03666]
- ppk (BMA10229_A0570): polyphosphate kinase [K00937; EC 2.7.4.1]
- ppk2 (BMA10229_0278): polyphosphate kinase 2 [K22468; EC 2.7.4.34]
- pcnB (BMA10229_A1092): polyA polymerase [K00970; EC 2.7.7.19]
